A KEGG organism pathway
Organism: Amycolatopsis sp. TNS106 (Prokaryotes > Bacteria > Actinomycetota > Amycolatopsis)
Projected from a reference pathway through KEGG orthologs, so not all of it need apply to this organism.
Only part of this genome's gene assignments is listed here.

Reactions
5-Carboxy-2-pentenoyl-CoA => (3S)-3-Hydroxyadipyl-CoA. 5-Carboxy-2-pentenoyl-CoA + H2O <=> (3S)-3-Hydroxyadipyl-CoA (R06942, EC 4.2.1.17). Catalysed by enoyl-CoA hydratase: CVV72_37690.

Name of this pathway: Caprolactam degradation - Amycolatopsis sp. TNS106
KEGG pathway amys00930
Class: Metabolism > Xenobiotics biodegradation and metabolism
